Purine metabolism in an organism or community that the file does not name
Subsystem of NP_bin_11_pep (JianfengLiu1/Biohydrogen_GEMs_iMeta), a genome-scale metabolic model of an organism or community that the file does not name. It holds 4 reactions and 1 gene.
The model file names no subsystems; reactions are grouped by the subsystem or pathway that their identifiers have in BiGG, VMH, KEGG or MetaCyc, so a group may be only a fragment of its pathway.

1. Deoxyguanosine kinase, EC 2.7.1.113, 2.7.1.145, 2.7.1.74
   ATP + Deoxyguanosine → ADP + DGMP + H+  (cytosol)

2. GDPDPKE
   ATP + GTP + 6 H+ → AMP + PppGpp  (cytosol)
   Genes: NP_bin_11_GM000441

3. PPGPPDPE
   H2O + PppGpp → GTP + 7 H+ + Diphosphate  (cytosol)
   Genes: NP_bin_11_GM000441

4. AICART2, EC 6.3.4.23
   5-Amino-1-(5-Phospho-D-ribosyl)imidazole-4-carboxamide + ATP + Formate → 5-Formamido-1-(5-phospho-D-ribosyl)imidazole-4-carboxamide + ADP + Phosphate  (cytosol)